547043.6.PATRIC.KEGGprot.bhi (csbl/cdifficile_diet_interactions): Porphyrin and chlorophyll metabolism
Organism: an organism or community that the file does not name
10 reactions and 13 genes.
The model file names no subsystems; reactions are grouped by the subsystem or pathway that their identifiers have in BiGG, VMH, KEGG or MetaCyc, so a group may be only a fragment of its pathway.
Gene identifiers with a prefix, such as mka:MK0192, appear to be sequence matches in KEGG and can belong to other species.

1. Magnesium-protoporphyrin IX chelatase (rxn38539_c), EC 6.6.1.1
   Mg + Protoporphyrin + H2O + ATP ⇌ Mg-protoporphyrin IX + ADP + Phosphate + 3 H+  (cytosol)
   Genes: mka:MK0192 or tid:Thein_1998

2. adenosylcobyric acid synthase (glutamine-hydrolysing) (rxn03540_c), EC 6.3.5.10
   Adenosyl cobyrinate diamide + 4 H2O + 4 ATP + 4 L-Glutamine ⇌ Adenosylcobyric acid + 4 ADP + 4 Phosphate + 4 L-Glutamate + 4 H+  (cytosol)
   Genes: bhk:B4U37_11565

3. Anaerobic Cobalt Chelatase (rxn37661_c), EC 4.99.1.3
   Co2+ + Sirohydrochlorin ⇌ Cobalt-precorrin 2 + 2 H+  (cytosol)
   Genes: kal:KALB_1452

4. S-Adenosyl-L-Methionine:Cobalt-Precorrin-5B (C1)-Methyltransferase (rxn07587_c), EC 2.1.1.195
   Cobalt-precorrin 5B + S-Adenosyl-L-methionine ⇌ Cobalt-precorrin 6 + S-Adenosyl-homocysteine + H+  (cytosol)
   Genes: fpr:FP2_02770 or pth:PTH_0951

5. S-adenosyl-L-methionine:precorrin-4 C11 methyltransferase (rxn03514_c), EC 2.1.1.133
   Precorrin 4 + S-Adenosyl-L-methionine ⇌ Precorrin 5 + S-Adenosyl-homocysteine + H+  (cytosol)
   Genes: tbi:Tbis_2501

6. Precorrin-4 C11-Methyltransferase (rxn30072_c), EC 2.1.1.133
   Cobalt-precorrin 4 + S-Adenosyl-L-methionine ⇌ Cobalt-precorrin 5 + S-Adenosyl-homocysteine  (cytosol)
   Genes: tbi:Tbis_2501

7. (S)-4-Amino-5-oxopentanoate 4,5-aminomutase (rxn38136_c), EC 5.4.3.8
   L-Glutamate1-semialdehyde ⇌ 5-Aminolevulinate  (cytosol)
   Genes: ami:Amir_3134 or ckp:ckrop_1905

8. CobT (rxn38087_c), EC 2.4.2.21
   Dimethylbenzimidazole + Nicotinate ribonucleotide ⇌ alpha-Ribazole 5'-phosphate + H+ + Niacin  (cytosol)
   Genes: bpl:BURPS1106A_1037 or bpsa:BBU_1201

9. alpha-ribazole 5-phosphate phosphatase (rxn03150_c), EC 3.1.3.73
   H2O + alpha-Ribazole 5'-phosphate → alpha-Ribazole + Phosphate  (cytosol)
   Genes: apre:CNX65_04355

10. Coproporphyrinogen-Iii:S-Adenosyl-L-Methionine Oxidoreductase(Decarboxylating) (rxn32318_c), EC 1.3.98.3, 1.3.99.22
   CoproporphyrinogenIII + 2 S-Adenosyl-L-methionine ⇌ ProtoporphyrinogenIX + 2 5'-Deoxyadenosine + 2 CO2 + 2 L-Methionine  (cytosol)
   Genes: dfo:Dform_00671

Genes: mka:MK0192, tid:Thein_1998, bhk:B4U37_11565, kal:KALB_1452, fpr:FP2_02770, pth:PTH_0951, tbi:Tbis_2501, ami:Amir_3134, ckp:ckrop_1905, bpl:BURPS1106A_1037, bpsa:BBU_1201, apre:CNX65_04355, dfo:Dform_00671